A KEGG organism pathway
Organism: Neotabrizicola shimadae (Prokaryotes > Bacteria > Alphaproteobacteria > Neotabrizicola) (part 1 of 8)
The steps and any description are KEGG's general ones. This genome's genes are matched to them by orthology.

## Reaction sequence 1
1) Acetyl-[acyl-carrier protein] + Malonyl-[acyl-carrier protein] <=> Acetoacetyl-[acp]. Acetyl-[acyl-carrier protein] + Malonyl-[acyl-carrier protein] <=> Acetoacetyl-[acp] + CO2 + Acyl-carrier protein (R04355, EC 2.3.1.179, 2.3.1.41). Catalysed by 3-oxoacyl-[acyl-carrier-protein] synthase I: fabB (JO391_12780); 3-oxoacyl-[acyl-carrier-protein] synthase II: fabF (JO391_04975).
2) Acetoacetyl-[acp] <=> (3R)-3-Hydroxybutanoyl-[acyl-carrier protein]. (3R)-3-Hydroxybutanoyl-[acyl-carrier protein] + NADP+ <=> Acetoacetyl-[acp] + NADPH + H+ (R04533, EC 1.1.1.100). Catalysed by 3-oxoacyl-[acyl-carrier protein] reductase: fabG (JO391_04940), JO391_05560, JO391_05965, JO391_17940.
3) (3R)-3-Hydroxybutanoyl-[acyl-carrier protein] <=> But-2-enoyl-[acyl-carrier protein]. (3R)-3-Hydroxybutanoyl-[acyl-carrier protein] <=> But-2-enoyl-[acyl-carrier protein] + H2O (R04428, EC 4.2.1.59). Catalysed by 3-hydroxyacyl-[acyl-carrier protein] dehydratase / trans-2-decenoyl-[acyl-carrier protein] isomerase: fabA (JO391_12775); 3-hydroxyacyl-[acyl-carrier-protein] dehydratase: fabZ (JO391_08370).
4) But-2-enoyl-[acyl-carrier protein] <=> Butyryl-[acp]. Butyryl-[acp] + NAD+ <=> But-2-enoyl-[acyl-carrier protein] + NADH + H+ (R04429, EC 1.3.1.9). Catalysed by enoyl-[acyl-carrier protein] reductase I: fabI (JO391_00280), fabI (JO391_07945), JO391_12785. Alternatively: Butyryl-[acp] + NADP+ <=> But-2-enoyl-[acyl-carrier protein] + NADPH + H+ (R04430, EC 1.3.1.10). Catalysed by enoyl-[acyl-carrier protein] reductase I: fabI, JO391_12785.
5) Butyryl-[acp] + Malonyl-[acyl-carrier protein] <=> 3-Oxohexanoyl-[acp]. Butyryl-[acp] + Malonyl-[acyl-carrier protein] <=> 3-Oxohexanoyl-[acp] + CO2 + Acyl-carrier protein (R04952, EC 2.3.1.179, 2.3.1.41). Catalysed by 3-oxoacyl-[acyl-carrier-protein] synthase I: fabB; 3-oxoacyl-[acyl-carrier-protein] synthase II: fabF.
6) 3-Oxohexanoyl-[acp] <=> (3R)-3-Hydroxyhexanoyl-[acyl-carrier protein]. (3R)-3-Hydroxyhexanoyl-[acyl-carrier protein] + NADP+ <=> 3-Oxohexanoyl-[acp] + NADPH + H+ (R04953, EC 1.1.1.100). Catalysed by 3-oxoacyl-[acyl-carrier protein] reductase: fabG, JO391_05560, JO391_05965, JO391_17940.
7) (3R)-3-Hydroxyhexanoyl-[acyl-carrier protein] <=> trans-Hex-2-enoyl-[acp]. (3R)-3-Hydroxyhexanoyl-[acyl-carrier protein] <=> trans-Hex-2-enoyl-[acp] + H2O (R04954, EC 4.2.1.59). Catalysed by 3-hydroxyacyl-[acyl-carrier protein] dehydratase / trans-2-decenoyl-[acyl-carrier protein] isomerase: fabA; 3-hydroxyacyl-[acyl-carrier-protein] dehydratase: fabZ.
8) trans-Hex-2-enoyl-[acp] <=> Hexanoyl-[acp]. Hexanoyl-[acp] + NAD+ <=> trans-Hex-2-enoyl-[acp] + NADH + H+ (R04955, EC 1.3.1.9). Catalysed by enoyl-[acyl-carrier protein] reductase I: fabI, JO391_12785. Alternatively: Hexanoyl-[acp] + NADP+ <=> trans-Hex-2-enoyl-[acp] + NADPH + H+ (R04956, EC 1.3.1.10). Catalysed by enoyl-[acyl-carrier protein] reductase I: fabI, JO391_12785.
9) Hexanoyl-[acp] + Malonyl-[acyl-carrier protein] <=> 3-Oxooctanoyl-[acp]. Hexanoyl-[acp] + Malonyl-[acyl-carrier protein] <=> 3-Oxooctanoyl-[acp] + CO2 + Acyl-carrier protein (R04957, EC 2.3.1.179, 2.3.1.41). Catalysed by 3-oxoacyl-[acyl-carrier-protein] synthase I: fabB; 3-oxoacyl-[acyl-carrier-protein] synthase II: fabF.
10) 3-Oxooctanoyl-[acp] <=> (3R)-3-Hydroxyoctanoyl-[acyl-carrier protein]. (3R)-3-Hydroxyoctanoyl-[acyl-carrier protein] + NADP+ <=> 3-Oxooctanoyl-[acp] + NADPH + H+ (R04536, EC 1.1.1.100). Catalysed by 3-oxoacyl-[acyl-carrier protein] reductase: fabG, JO391_05560, JO391_05965, JO391_17940.
11) (3R)-3-Hydroxyoctanoyl-[acyl-carrier protein] <=> trans-Oct-2-enoyl-[acp]. (3R)-3-Hydroxyoctanoyl-[acyl-carrier protein] <=> trans-Oct-2-enoyl-[acp] + H2O (R04537, EC 4.2.1.59). Catalysed by 3-hydroxyacyl-[acyl-carrier protein] dehydratase / trans-2-decenoyl-[acyl-carrier protein] isomerase: fabA; 3-hydroxyacyl-[acyl-carrier-protein] dehydratase: fabZ.
12) trans-Oct-2-enoyl-[acp] <=> Octanoyl-[acp]. Octanoyl-[acp] + NAD+ <=> trans-Oct-2-enoyl-[acp] + NADH + H+ (R04958, EC 1.3.1.9). Catalysed by enoyl-[acyl-carrier protein] reductase I: fabI, JO391_12785. Alternatively: Octanoyl-[acp] + NADP+ <=> trans-Oct-2-enoyl-[acp] + NADPH + H+ (R04959, EC 1.3.1.10). Catalysed by enoyl-[acyl-carrier protein] reductase I: fabI, JO391_12785.
13) Octanoyl-[acp] + Malonyl-[acyl-carrier protein] <=> 3-Oxodecanoyl-[acp]. Octanoyl-[acp] + Malonyl-[acyl-carrier protein] <=> 3-Oxodecanoyl-[acp] + CO2 + Acyl-carrier protein (R04960, EC 2.3.1.179, 2.3.1.41). Catalysed by 3-oxoacyl-[acyl-carrier-protein] synthase I: fabB; 3-oxoacyl-[acyl-carrier-protein] synthase II: fabF.
14) 3-Oxodecanoyl-[acp] <=> (3R)-3-Hydroxydecanoyl-[acyl-carrier protein]. (3R)-3-Hydroxydecanoyl-[acyl-carrier protein] + NADP+ <=> 3-Oxodecanoyl-[acp] + NADPH (R04534, EC 1.1.1.100). Catalysed by 3-oxoacyl-[acyl-carrier protein] reductase: fabG, JO391_05560, JO391_05965, JO391_17940.
15) (3R)-3-Hydroxydecanoyl-[acyl-carrier protein] <=> trans-Dec-2-enoyl-[acp]. (3R)-3-Hydroxydecanoyl-[acyl-carrier protein] <=> trans-Dec-2-enoyl-[acp] + H2O (R04535, EC 4.2.1.59). Catalysed by 3-hydroxyacyl-[acyl-carrier protein] dehydratase / trans-2-decenoyl-[acyl-carrier protein] isomerase: fabA; 3-hydroxyacyl-[acyl-carrier-protein] dehydratase: fabZ.
16) trans-Dec-2-enoyl-[acp] <=> Decanoyl-[acp]. Decanoyl-[acp] + NAD+ <=> trans-Dec-2-enoyl-[acp] + NADH + H+ (R04961, EC 1.3.1.9). Catalysed by enoyl-[acyl-carrier protein] reductase I: fabI, JO391_12785. Alternatively: Decanoyl-[acp] + NADP+ <=> trans-Dec-2-enoyl-[acp] + NADPH + H+ (R04962, EC 1.3.1.10). Catalysed by enoyl-[acyl-carrier protein] reductase I: fabI, JO391_12785.
17) Decanoyl-[acp] + Malonyl-[acyl-carrier protein] <=> 3-Oxododecanoyl-[acp]. Decanoyl-[acp] + Malonyl-[acyl-carrier protein] <=> 3-Oxododecanoyl-[acp] + CO2 + Acyl-carrier protein (R04963, EC 2.3.1.179, 2.3.1.41). Catalysed by 3-oxoacyl-[acyl-carrier-protein] synthase I: fabB; 3-oxoacyl-[acyl-carrier-protein] synthase II: fabF.
18) 3-Oxododecanoyl-[acp] <=> (3R)-3-Hydroxydodecanoyl-[acyl-carrier protein]. (3R)-3-Hydroxydodecanoyl-[acyl-carrier protein] + NADP+ <=> 3-Oxododecanoyl-[acp] + NADPH + H+ (R04964, EC 1.1.1.100). Catalysed by 3-oxoacyl-[acyl-carrier protein] reductase: fabG, JO391_05560, JO391_05965, JO391_17940.
19) (3R)-3-Hydroxydodecanoyl-[acyl-carrier protein] <=> trans-Dodec-2-enoyl-[acp]. (3R)-3-Hydroxydodecanoyl-[acyl-carrier protein] <=> trans-Dodec-2-enoyl-[acp] + H2O (R04965, EC 4.2.1.59). Catalysed by 3-hydroxyacyl-[acyl-carrier protein] dehydratase / trans-2-decenoyl-[acyl-carrier protein] isomerase: fabA; 3-hydroxyacyl-[acyl-carrier-protein] dehydratase: fabZ.
20) trans-Dodec-2-enoyl-[acp] <=> Dodecanoyl-[acyl-carrier protein]. Dodecanoyl-[acyl-carrier protein] + NAD+ <=> trans-Dodec-2-enoyl-[acp] + NADH + H+ (R04724, EC 1.3.1.9). Catalysed by enoyl-[acyl-carrier protein] reductase I: fabI, JO391_12785. Alternatively: Dodecanoyl-[acyl-carrier protein] + NADP+ <=> trans-Dodec-2-enoyl-[acp] + NADPH + H+ (R04725, EC 1.3.1.10). Catalysed by enoyl-[acyl-carrier protein] reductase I: fabI, JO391_12785.
21) Dodecanoyl-[acyl-carrier protein] + Malonyl-[acyl-carrier protein] <=> 3-Oxotetradecanoyl-[acp]. Dodecanoyl-[acyl-carrier protein] + Malonyl-[acyl-carrier protein] <=> 3-Oxotetradecanoyl-[acp] + CO2 + Acyl-carrier protein (R04726, EC 2.3.1.179, 2.3.1.41). Catalysed by 3-oxoacyl-[acyl-carrier-protein] synthase I: fabB; 3-oxoacyl-[acyl-carrier-protein] synthase II: fabF.
22) 3-Oxotetradecanoyl-[acp] <=> (3R)-3-Hydroxytetradecanoyl-[acyl-carrier protein]. (3R)-3-Hydroxytetradecanoyl-[acyl-carrier protein] + NADP+ <=> 3-Oxotetradecanoyl-[acp] + NADPH + H+ (R04566, EC 1.1.1.100). Catalysed by 3-oxoacyl-[acyl-carrier protein] reductase: fabG, JO391_05560, JO391_05965, JO391_17940.
23) (3R)-3-Hydroxytetradecanoyl-[acyl-carrier protein] <=> trans-Tetradec-2-enoyl-[acp]. (3R)-3-Hydroxytetradecanoyl-[acyl-carrier protein] <=> trans-Tetradec-2-enoyl-[acp] + H2O (R04568, EC 4.2.1.59). Catalysed by 3-hydroxyacyl-[acyl-carrier protein] dehydratase / trans-2-decenoyl-[acyl-carrier protein] isomerase: fabA; 3-hydroxyacyl-[acyl-carrier-protein] dehydratase: fabZ.
24) trans-Tetradec-2-enoyl-[acp] <=> Tetradecanoyl-[acp]. Tetradecanoyl-[acp] + NAD+ <=> trans-Tetradec-2-enoyl-[acp] + NADH + H+ (R04966, EC 1.3.1.9). Catalysed by enoyl-[acyl-carrier protein] reductase I: fabI, JO391_12785. Alternatively: Tetradecanoyl-[acp] + NADP+ <=> trans-Tetradec-2-enoyl-[acp] + NADPH + H+ (R04967, EC 1.3.1.10). Catalysed by enoyl-[acyl-carrier protein] reductase I: fabI, JO391_12785.
25) Tetradecanoyl-[acp] + Malonyl-[acyl-carrier protein] <=> 3-Oxohexadecanoyl-[acp]. Tetradecanoyl-[acp] + Malonyl-[acyl-carrier protein] <=> 3-Oxohexadecanoyl-[acp] + CO2 + Acyl-carrier protein (R04968, EC 2.3.1.179, 2.3.1.41). Catalysed by 3-oxoacyl-[acyl-carrier-protein] synthase I: fabB; 3-oxoacyl-[acyl-carrier-protein] synthase II: fabF.
26) 3-Oxohexadecanoyl-[acp] <=> (3R)-3-Hydroxypalmitoyl-[acyl-carrier protein]. (3R)-3-Hydroxypalmitoyl-[acyl-carrier protein] + NADP+ <=> 3-Oxohexadecanoyl-[acp] + NADPH + H+ (R04543, EC 1.1.1.100). Catalysed by 3-oxoacyl-[acyl-carrier protein] reductase: fabG, JO391_05560, JO391_05965, JO391_17940.
27) (3R)-3-Hydroxypalmitoyl-[acyl-carrier protein] <=> trans-Hexadec-2-enoyl-[acp]. (3R)-3-Hydroxypalmitoyl-[acyl-carrier protein] <=> trans-Hexadec-2-enoyl-[acp] + H2O (R04544, EC 4.2.1.59). Catalysed by 3-hydroxyacyl-[acyl-carrier protein] dehydratase / trans-2-decenoyl-[acyl-carrier protein] isomerase: fabA; 3-hydroxyacyl-[acyl-carrier-protein] dehydratase: fabZ.
28) trans-Hexadec-2-enoyl-[acp] <=> Hexadecanoyl-[acp]. Hexadecanoyl-[acp] + NAD+ <=> trans-Hexadec-2-enoyl-[acp] + NADH + H+ (R04969, EC 1.3.1.9). Catalysed by enoyl-[acyl-carrier protein] reductase I: fabI, JO391_12785. Alternatively: Hexadecanoyl-[acp] + NADP+ <=> trans-Hexadec-2-enoyl-[acp] + NADPH + H+ (R04970, EC 1.3.1.10). Catalysed by enoyl-[acyl-carrier protein] reductase I: fabI, JO391_12785.

## Reaction sequence 2
1) Acetyl-CoA <=> Acetoacetyl-CoA. 2 Acetyl-CoA <=> CoA + Acetoacetyl-CoA (R00238, EC 2.3.1.9). Catalysed by acetyl-CoA C-acetyltransferase: JO391_03085, JO391_06190, bktB (JO391_14395), JO391_14755.
2) Acetoacetyl-CoA <=> (R)-3-Hydroxybutanoyl-CoA. (R)-3-Hydroxybutanoyl-CoA + NADP+ <=> Acetoacetyl-CoA + NADPH + H+ (R01977, EC 1.1.1.36). Catalysed by acetoacetyl-CoA reductase: JO391_14750.
3) (R)-3-Hydroxybutanoyl-CoA <=> Crotonoyl-CoA. (R)-3-Hydroxybutanoyl-CoA <=> Crotonoyl-CoA + H2O (R03027, EC 4.2.1.55). Catalysed by 3-hydroxybutyryl-CoA dehydratase: JO391_01140.
4) Crotonoyl-CoA <=> (2S)-Ethylmalonyl-CoA. (2S)-Ethylmalonyl-CoA + NADP+ <=> Crotonoyl-CoA + CO2 + NADPH + H+ (R09291, EC 1.3.1.85). Catalysed by crotonyl-CoA carboxylase/reductase: ccrA (JO391_13150).
5) (2S)-Ethylmalonyl-CoA <=> (2R)-Ethylmalonyl-CoA (R09979, EC 5.1.99.1). Catalysed by methylmalonyl-CoA/ethylmalonyl-CoA epimerase: mce (JO391_10195).
6) (2R)-Ethylmalonyl-CoA <=> (2S)-Methylsuccinyl-CoA (R09292, EC 5.4.99.63). Catalysed by ethylmalonyl-CoA mutase: JO391_13160.
7) (2S)-Methylsuccinyl-CoA <=> 2-Methylfumaryl-CoA. (2S)-Methylsuccinyl-CoA + Electron-transferring flavoprotein <=> 2-Methylfumaryl-CoA + Reduced electron-transferring flavoprotein (R09293, EC 1.3.8.12). Catalysed by (2S)-methylsuccinyl-CoA dehydrogenase: JO391_18650.
8) 2-Methylfumaryl-CoA <=> L-erythro-3-Methylmalyl-CoA. L-erythro-3-Methylmalyl-CoA <=> 2-Methylfumaryl-CoA + H2O (R05076, EC 4.2.1.148). Catalysed by 2-methylfumaryl-CoA hydratase: JO391_19980.
9) L-erythro-3-Methylmalyl-CoA <=> Propanoyl-CoA + Glyoxylate. Propanoyl-CoA + Glyoxylate <=> L-erythro-3-Methylmalyl-CoA (R00934, EC 4.1.3.24). Catalysed by malyl-CoA/(S)-citramalyl-CoA lyase: JO391_00315, JO391_12675.
10) Glyoxylate <=> L-Malyl-CoA. L-Malyl-CoA <=> Acetyl-CoA + Glyoxylate (R00473, EC 4.1.3.24). Catalysed by malyl-CoA/(S)-citramalyl-CoA lyase: JO391_00315, JO391_12675.
11) L-Malyl-CoA <=> (S)-Malate. L-Malyl-CoA + H2O <=> (S)-Malate + CoA (R10612, EC 3.1.2.30). Catalysed by (3S)-malyl-CoA thioesterase: JO391_19965.
12) From the product of step 9: Propanoyl-CoA <=> (S)-Methylmalonyl-CoA. ATP + Propanoyl-CoA + HCO3- <=> ADP + Orthophosphate + (S)-Methylmalonyl-CoA (R01859, EC 6.4.1.3). Catalysed by propionyl-CoA carboxylase alpha subunit: JO391_06315; propionyl-CoA carboxylase beta subunit: JO391_06290.
13) (S)-Methylmalonyl-CoA <=> (R)-Methylmalonyl-CoA. (R)-Methylmalonyl-CoA <=> (S)-Methylmalonyl-CoA (R02765, EC 5.1.99.1). Catalysed by methylmalonyl-CoA/ethylmalonyl-CoA epimerase: mce.
14) (R)-Methylmalonyl-CoA <=> Succinyl-CoA (R00833, EC 5.4.99.2). Catalysed by methylmalonyl-CoA mutase: scpA (JO391_06325).

## Reaction sequence 3
1) beta-D-Glucose 6-phosphate <=> D-Glucono-1,5-lactone 6-phosphate. beta-D-Glucose 6-phosphate + NADP+ <=> D-Glucono-1,5-lactone 6-phosphate + NADPH + H+ (R02736, EC 1.1.1.363, 1.1.1.49). Catalysed by glucose-6-phosphate 1-dehydrogenase: zwf (JO391_05370). Alternatively: beta-D-Glucose 6-phosphate + NAD+ <=> D-Glucono-1,5-lactone 6-phosphate + NADH + H+ (R10907, EC 1.1.1.363). Catalysed by glucose-6-phosphate 1-dehydrogenase: zwf.
2) D-Glucono-1,5-lactone 6-phosphate <=> 6-Phospho-D-gluconate. D-Glucono-1,5-lactone 6-phosphate + H2O <=> 6-Phospho-D-gluconate (R02035, EC 3.1.1.31). Catalysed by 6-phosphogluconolactonase: pgl (JO391_05375); 6-phosphogluconolactonase: JO391_17450.
3) 6-Phospho-D-gluconate <=> D-Ribulose 5-phosphate. 6-Phospho-D-gluconate + NADP+ <=> D-Ribulose 5-phosphate + CO2 + NADPH + H+ (R01528, EC 1.1.1.44). Catalysed by 6-phosphogluconate dehydrogenase: gndA (JO391_13735). Alternatively: 6-Phospho-D-gluconate + NAD+ <=> D-Ribulose 5-phosphate + CO2 + NADH + H+ (R10221, EC 1.1.1.343). Catalysed by 6-phosphogluconate dehydrogenase: gndA.
4) D-Ribulose 5-phosphate <=> D-Xylulose 5-phosphate (R01529, EC 5.1.3.1). Catalysed by ribulose-phosphate 3-epimerase: JO391_01515.
5) From the product of step 3: D-Ribulose 5-phosphate <=> D-Ribose 5-phosphate. D-Ribose 5-phosphate <=> D-Ribulose 5-phosphate (R01056, EC 5.3.1.6). Catalysed by ribose 5-phosphate isomerase A: rpiA (JO391_01640); ribose 5-phosphate isomerase B: rpiB (JO391_05185).
6) D-Ribose 5-phosphate + D-Xylulose 5-phosphate <=> Sedoheptulose 7-phosphate + D-Glyceraldehyde 3-phosphate. Sedoheptulose 7-phosphate + D-Glyceraldehyde 3-phosphate <=> D-Ribose 5-phosphate + D-Xylulose 5-phosphate (R01641, EC 2.2.1.1). Catalysed by transketolase: tkt (JO391_04435), JO391_10760, JO391_10765.
7) Sedoheptulose 7-phosphate + D-Glyceraldehyde 3-phosphate <=> D-Erythrose 4-phosphate + D-Fructose 6-phosphate (R08575, EC 2.2.1.2). Catalysed by transaldolase: fsa (JO391_03440).
8) D-Erythrose 4-phosphate + D-Xylulose 5-phosphate <=> D-Fructose 6-phosphate + D-Glyceraldehyde 3-phosphate. D-Fructose 6-phosphate + D-Glyceraldehyde 3-phosphate <=> D-Erythrose 4-phosphate + D-Xylulose 5-phosphate (R01067, EC 2.2.1.1). Catalysed by transketolase: tkt, JO391_10760, JO391_10765.
9) D-Fructose 6-phosphate <=> alpha-D-Glucose 6-phosphate. alpha-D-Glucose 6-phosphate <=> D-Fructose 6-phosphate (R13199, EC 5.3.1.9). Catalysed by glucose-6-phosphate isomerase: pgi (JO391_05380).
10) alpha-D-Glucose 6-phosphate <=> beta-D-Glucose 6-phosphate (R02739, EC 5.3.1.9). Catalysed by glucose-6-phosphate isomerase: pgi.

## Reaction sequence 4
1) Pyruvate <=> (S)-2-Acetolactate. (S)-2-Acetolactate + CO2 <=> 2 Pyruvate (R00226, EC 2.2.1.6). Catalysed by acetolactate synthase I/II/III large subunit: JO391_06485, JO391_11965; acetolactate synthase I/III small subunit: ilvN (JO391_06480).
2) (S)-2-Acetolactate <=> 3-Hydroxy-3-methyl-2-oxobutanoic acid (R05071, EC 1.1.1.86). Catalysed by ketol-acid reductoisomerase: ilvC (JO391_11340).
3) 3-Hydroxy-3-methyl-2-oxobutanoic acid => (R)-2,3-Dihydroxy-3-methylbutanoate. (R)-2,3-Dihydroxy-3-methylbutanoate + NADP+ <=> 3-Hydroxy-3-methyl-2-oxobutanoic acid + NADPH + H+ (R04440, EC 1.1.1.86). Catalysed by ketol-acid reductoisomerase: ilvC.
- Alternative to steps 2-3: (S)-2-Acetolactate => (R)-2,3-Dihydroxy-3-methylbutanoate. (R)-2,3-Dihydroxy-3-methylbutanoate + NADP+ <=> (S)-2-Acetolactate + NADPH + H+ (R04439, EC 1.1.1.86). Catalysed by ketol-acid reductoisomerase: ilvC.
4) (R)-2,3-Dihydroxy-3-methylbutanoate <=> 3-Methyl-2-oxobutanoic acid. (R)-2,3-Dihydroxy-3-methylbutanoate <=> 3-Methyl-2-oxobutanoic acid + H2O (R04441, EC 4.2.1.9). Catalysed by dihydroxy-acid dehydratase: ilvD (JO391_01565).
5) 3-Methyl-2-oxobutanoic acid <=> L-Valine. L-Valine + 2-Oxoglutarate <=> 3-Methyl-2-oxobutanoic acid + L-Glutamate (R01214, EC 2.6.1.42). Catalysed by branched-chain amino acid aminotransferase: JO391_12080, JO391_15590, JO391_17320.
6) New starting compound: 2-Oxobutanoate <=> (S)-2-Aceto-2-hydroxybutanoate. Pyruvate + 2-Oxobutanoate <=> (S)-2-Aceto-2-hydroxybutanoate + CO2 (R08648, EC 2.2.1.6). Catalysed by acetolactate synthase I/II/III large subunit: JO391_06485, JO391_11965; acetolactate synthase I/III small subunit: ilvN.
7) (S)-2-Aceto-2-hydroxybutanoate <=> (R)-3-Hydroxy-3-methyl-2-oxopentanoate (R05069, EC 1.1.1.86). Catalysed by ketol-acid reductoisomerase: ilvC.
8) (R)-3-Hydroxy-3-methyl-2-oxopentanoate => (R)-2,3-Dihydroxy-3-methylpentanoate. (R)-2,3-Dihydroxy-3-methylpentanoate + NADP+ <=> (R)-3-Hydroxy-3-methyl-2-oxopentanoate + NADPH + H+ (R05068, EC 1.1.1.86). Catalysed by ketol-acid reductoisomerase: ilvC.
9) (R)-2,3-Dihydroxy-3-methylpentanoate <=> (S)-3-Methyl-2-oxopentanoic acid. (R)-2,3-Dihydroxy-3-methylpentanoate <=> (S)-3-Methyl-2-oxopentanoic acid + H2O (R05070, EC 4.2.1.9). Catalysed by dihydroxy-acid dehydratase: ilvD.
10) (S)-3-Methyl-2-oxopentanoic acid <=> L-Isoleucine. L-Isoleucine + 2-Oxoglutarate <=> (S)-3-Methyl-2-oxopentanoic acid + L-Glutamate (R02199, EC 2.6.1.42). Catalysed by branched-chain amino acid aminotransferase: JO391_12080, JO391_15590, JO391_17320.

## Reaction sequence 5
1) 5-Phospho-alpha-D-ribose 1-diphosphate + L-Glutamine <=> 5-Phosphoribosylamine. 5-Phosphoribosylamine + Diphosphate + L-Glutamate <=> L-Glutamine + 5-Phospho-alpha-D-ribose 1-diphosphate + H2O (R01072, EC 2.4.2.14). Catalysed by amidophosphoribosyltransferase: JO391_05235.
2) 5-Phosphoribosylamine <=> 5'-Phosphoribosylglycinamide. ATP + 5-Phosphoribosylamine + Glycine <=> ADP + Orthophosphate + 5'-Phosphoribosylglycinamide (R04144, EC 6.3.4.13). Catalysed by phosphoribosylamine---glycine ligase: purD (JO391_07420).
3) 5'-Phosphoribosylglycinamide <=> 5'-Phosphoribosyl-N-formylglycinamide. 10-Formyltetrahydrofolate + 5'-Phosphoribosylglycinamide <=> Tetrahydrofolate + 5'-Phosphoribosyl-N-formylglycinamide (R04325, EC 2.1.2.2). Catalysed by phosphoribosylglycinamide formyltransferase 1: JO391_04135.
4) 5'-Phosphoribosyl-N-formylglycinamide <=> 2-(Formamido)-N1-(5'-phosphoribosyl)acetamidine. ATP + 5'-Phosphoribosyl-N-formylglycinamide + L-Glutamine + H2O <=> ADP + Orthophosphate + 2-(Formamido)-N1-(5'-phosphoribosyl)acetamidine + L-Glutamate (R04463, EC 6.3.5.3). Catalysed by phosphoribosylformylglycinamidine synthase subunit PurS: purS (JO391_12925); phosphoribosylformylglycinamidine synthase subunit PurQ / glutaminase: purQ (JO391_12910); phosphoribosylformylglycinamidine synthase subunit PurL: purL (JO391_04470).
5) 2-(Formamido)-N1-(5'-phosphoribosyl)acetamidine <=> Aminoimidazole ribotide. ATP + 2-(Formamido)-N1-(5'-phosphoribosyl)acetamidine <=> ADP + Orthophosphate + Aminoimidazole ribotide (R04208, EC 6.3.3.1). Catalysed by phosphoribosylformylglycinamidine cyclo-ligase: JO391_04130.
6) Aminoimidazole ribotide <=> 5-Carboxyamino-1-(5-phospho-D-ribosyl)imidazole. ATP + Aminoimidazole ribotide + HCO3- <=> ADP + Orthophosphate + 5-Carboxyamino-1-(5-phospho-D-ribosyl)imidazole (R07404, EC 6.3.4.18). Catalysed by 5-(carboxyamino)imidazole ribonucleotide synthase: JO391_01230.
7) 5-Carboxyamino-1-(5-phospho-D-ribosyl)imidazole <=> 1-(5-Phospho-D-ribosyl)-5-amino-4-imidazolecarboxylate (R07405, EC 5.4.99.18). Catalysed by 5-(carboxyamino)imidazole ribonucleotide mutase: purE (JO391_01235).
8) 1-(5-Phospho-D-ribosyl)-5-amino-4-imidazolecarboxylate <=> 1-(5'-Phosphoribosyl)-5-amino-4-(N-succinocarboxamide)-imidazole. ATP + 1-(5-Phospho-D-ribosyl)-5-amino-4-imidazolecarboxylate + L-Aspartate <=> ADP + Orthophosphate + 1-(5'-Phosphoribosyl)-5-amino-4-(N-succinocarboxamide)-imidazole (R04591, EC 6.3.2.6). Catalysed by phosphoribosylaminoimidazole-succinocarboxamide synthase: JO391_09725, JO391_12930.
9) 1-(5'-Phosphoribosyl)-5-amino-4-(N-succinocarboxamide)-imidazole <=> 1-(5'-Phosphoribosyl)-5-amino-4-imidazolecarboxamide. 1-(5'-Phosphoribosyl)-5-amino-4-(N-succinocarboxamide)-imidazole <=> Fumarate + 1-(5'-Phosphoribosyl)-5-amino-4-imidazolecarboxamide (R04559, EC 4.3.2.2). Catalysed by adenylosuccinate lyase: JO391_07755.
10) 1-(5'-Phosphoribosyl)-5-amino-4-imidazolecarboxamide <=> 1-(5'-Phosphoribosyl)-5-formamido-4-imidazolecarboxamide. 10-Formyltetrahydrofolate + 1-(5'-Phosphoribosyl)-5-amino-4-imidazolecarboxamide <=> Tetrahydrofolate + 1-(5'-Phosphoribosyl)-5-formamido-4-imidazolecarboxamide (R04560, EC 2.1.2.3). Catalysed by phosphoribosylaminoimidazolecarboxamide formyltransferase / IMP cyclohydrolase: purH (JO391_17530).
11) 1-(5'-Phosphoribosyl)-5-formamido-4-imidazolecarboxamide <=> IMP. IMP + H2O <=> 1-(5'-Phosphoribosyl)-5-formamido-4-imidazolecarboxamide (R01127, EC 3.5.4.10). Catalysed by phosphoribosylaminoimidazolecarboxamide formyltransferase / IMP cyclohydrolase: purH.

## Reaction sequence 6
1) Uroporphyrinogen III <=> Precorrin 2. 2 S-Adenosyl-L-methionine + Uroporphyrinogen III <=> 2 S-Adenosyl-L-homocysteine + Precorrin 2 (R03194, EC 2.1.1.107). Catalysed by uroporphyrin-III C-methyltransferase: cobA (JO391_08200).
2) Precorrin 2 <=> Precorrin 3A. S-Adenosyl-L-methionine + Precorrin 2 <=> S-Adenosyl-L-homocysteine + Precorrin 3A + H+ (R03948, EC 2.1.1.130). Catalysed by precorrin-2/cobalt-factor-2 C20-methyltransferase: JO391_08165.
3) Precorrin 3A <=> Precorrin 3B. Precorrin 3A + Oxygen + NADH + H+ <=> Precorrin 3B + NAD+ + H2O (R05217, EC 1.14.13.83). Catalysed by precorrin-3B synthase: cobG (JO391_08155).
4) Precorrin 3B <=> Precorrin 4. S-Adenosyl-L-methionine + Precorrin 3B <=> S-Adenosyl-L-homocysteine + Precorrin 4 (R05180, EC 2.1.1.131). Catalysed by precorrin-3B C17-methyltransferase / cobalt-factor III methyltransferase: cobJ (JO391_08170).
5) Precorrin 4 <=> Precorrin 5. S-Adenosyl-L-methionine + Precorrin 4 <=> S-Adenosyl-L-homocysteine + Precorrin 5 (R05181, EC 2.1.1.133). Catalysed by precorrin-4/cobalt-precorrin-4 C11-methyltransferase: cobM (JO391_08190).
6) Precorrin 5 <=> Precorrin 6X. Precorrin 6X + Acetate + S-Adenosyl-L-homocysteine <=> Precorrin 5 + S-Adenosyl-L-methionine + H2O (R05219, EC 2.1.1.152). Catalysed by precorrin-6A synthase: JO391_08210.
7) Precorrin 6X <=> Precorrin 6Y. Precorrin 6Y + NADP+ <=> Precorrin 6X + NADPH + H+ (R05150, EC 1.3.1.54). Catalysed by precorrin-6A/cobalt-precorrin-6A reductase: JO391_08175.
8) Precorrin 6Y <=> Precorrin 8X. 2 S-Adenosyl-L-methionine + Precorrin 6Y <=> 2 S-Adenosyl-L-homocysteine + Precorrin 8X + CO2 (R05149, EC 2.1.1.132). Catalysed by precorrin-6B C5,15-methyltransferase / cobalt-precorrin-6B C5,C15-methyltransferase: cbiT (JO391_08180).
9) Precorrin 8X <=> Hydrogenobyrinate (R05177, EC 5.4.99.61). Catalysed by precorrin-8X/cobalt-precorrin-8 methylmutase: JO391_08160.
10) Hydrogenobyrinate <=> Hydrogenobyrinate a,c diamide. Hydrogenobyrinate + 2 L-Glutamine + 2 ATP + 2 H2O <=> Hydrogenobyrinate a,c diamide + 2 Orthophosphate + 2 L-Glutamate + 2 ADP (R05224, EC 6.3.5.9). Catalysed by cobyrinic acid a,c-diamide synthase: JO391_08195.
11) Hydrogenobyrinate a,c diamide <=> Cob(II)yrinate a,c diamide. Hydrogenobyrinate a,c diamide + Cobalt ion + ATP + H2O <=> Cob(II)yrinate a,c diamide + Orthophosphate + ADP + H+ (R05227, EC 6.6.1.2). Catalysed by cobaltochelatase CobN: cobN (JO391_08150); cobaltochelatase CobS: cobS (JO391_06705); cobaltochelatase CobT: cobT (JO391_06050).

## Reaction sequence 7
1) alpha-D-Glucose <=> alpha-D-Glucose 6-phosphate. ATP + alpha-D-Glucose <=> ADP + alpha-D-Glucose 6-phosphate (R01786, EC 2.7.1.2). Catalysed by glucokinase: JO391_08520; glucokinase: JO391_16590.
2) alpha-D-Glucose 6-phosphate <=> D-Fructose 6-phosphate. Reaction R13199 (pgi), as in step 9 of reaction sequence 3.
3) D-Fructose 6-phosphate <=> D-Fructose 1,6-bisphosphate. ATP + D-Fructose 6-phosphate <=> ADP + D-Fructose 1,6-bisphosphate (R00756, EC 2.7.1.11). Catalysed by 6-phosphofructokinase 2: JO391_01440.
4) D-Fructose 1,6-bisphosphate <=> Glycerone phosphate + D-Glyceraldehyde 3-phosphate (R01068, EC 4.1.2.13). Catalysed by fructose-bisphosphate aldolase, class I: JO391_05125.
5) Glycerone phosphate <=> D-Glyceraldehyde 3-phosphate. D-Glyceraldehyde 3-phosphate <=> Glycerone phosphate (R01015, EC 5.3.1.1). Catalysed by triosephosphate isomerase (TIM): JO391_08490.
6) D-Glyceraldehyde 3-phosphate <=> 3-Phospho-D-glyceroyl phosphate. D-Glyceraldehyde 3-phosphate + Orthophosphate + NAD+ <=> 3-Phospho-D-glyceroyl phosphate + NADH + H+ (R01061, EC 1.2.1.12). Catalysed by glyceraldehyde 3-phosphate dehydrogenase (phosphorylating): gap (JO391_04415), gap (JO391_04420), JO391_09165.
7) 3-Phospho-D-glyceroyl phosphate <=> 3-Phospho-D-glycerate. ATP + 3-Phospho-D-glycerate <=> ADP + 3-Phospho-D-glyceroyl phosphate (R01512, EC 2.7.2.3). Catalysed by phosphoglycerate kinase: JO391_05130.
8) 3-Phospho-D-glycerate <=> 2-Phospho-D-glycerate. 2-Phospho-D-glycerate <=> 3-Phospho-D-glycerate (R01518, EC 5.4.2.12). Catalysed by 2,3-bisphosphoglycerate-independent phosphoglycerate mutase: JO391_15840.
9) 2-Phospho-D-glycerate <=> Phosphoenolpyruvate. 2-Phospho-D-glycerate <=> Phosphoenolpyruvate + H2O (R00658, EC 4.2.1.11). Catalysed by enolase 1/2/3: eno (JO391_05285).
10) Phosphoenolpyruvate <=> Pyruvate. ATP + Pyruvate <=> ADP + Phosphoenolpyruvate (R00200, EC 2.7.1.40). Catalysed by pyruvate kinase: JO391_07455, pyk (JO391_12715).

## Reaction sequence 8
1) L-Aspartate <=> 4-Phospho-L-aspartate. ATP + L-Aspartate <=> ADP + 4-Phospho-L-aspartate (R00480, EC 2.7.2.4). Catalysed by aspartate kinase: JO391_07450.
2) 4-Phospho-L-aspartate <=> L-Aspartate 4-semialdehyde. L-Aspartate 4-semialdehyde + Orthophosphate + NADP+ <=> 4-Phospho-L-aspartate + NADPH + H+ (R02291, EC 1.2.1.11). Catalysed by aspartate-semialdehyde dehydrogenase: JO391_19755.
3) L-Aspartate 4-semialdehyde <=> (2S,4S)-4-Hydroxy-2,3,4,5-tetrahydrodipicolinate. L-Aspartate 4-semialdehyde + Pyruvate <=> (2S,4S)-4-Hydroxy-2,3,4,5-tetrahydrodipicolinate + H2O (R10147, EC 4.3.3.7). Catalysed by 4-hydroxy-tetrahydrodipicolinate synthase: JO391_15140, JO391_17160.
4) (2S,4S)-4-Hydroxy-2,3,4,5-tetrahydrodipicolinate <=> 2,3,4,5-Tetrahydrodipicolinate. 2,3,4,5-Tetrahydrodipicolinate + NAD+ + H2O <=> (2S,4S)-4-Hydroxy-2,3,4,5-tetrahydrodipicolinate + NADH + H+ (R04198, EC 1.17.1.8). Catalysed by 4-hydroxy-tetrahydrodipicolinate reductase: JO391_16210. Alternatively: 2,3,4,5-Tetrahydrodipicolinate + NADP+ + H2O <=> (2S,4S)-4-Hydroxy-2,3,4,5-tetrahydrodipicolinate + NADPH + H+ (R04199, EC 1.17.1.8). Catalysed by 4-hydroxy-tetrahydrodipicolinate reductase: JO391_16210.
5) 2,3,4,5-Tetrahydrodipicolinate <=> N-Succinyl-2-L-amino-6-oxoheptanedioate. Succinyl-CoA + 2,3,4,5-Tetrahydrodipicolinate + H2O <=> CoA + N-Succinyl-2-L-amino-6-oxoheptanedioate (R04365, EC 2.3.1.117). Catalysed by 2,3,4,5-tetrahydropyridine-2,6-dicarboxylate N-succinyltransferase: dapD (JO391_15565).
6) N-Succinyl-2-L-amino-6-oxoheptanedioate <=> N-Succinyl-LL-2,6-diaminoheptanedioate. N-Succinyl-LL-2,6-diaminoheptanedioate + 2-Oxoglutarate <=> N-Succinyl-2-L-amino-6-oxoheptanedioate + L-Glutamate (R04475, EC 2.6.1.17). Catalysed by acetylornithine/N-succinyldiaminopimelate aminotransferase: JO391_02545.
7) N-Succinyl-LL-2,6-diaminoheptanedioate <=> LL-2,6-Diaminoheptanedioate. N-Succinyl-LL-2,6-diaminoheptanedioate + H2O <=> Succinate + LL-2,6-Diaminoheptanedioate (R02734, EC 3.5.1.18). Catalysed by succinyl-diaminopimelate desuccinylase: JO391_14925, dapE (JO391_15865).
8) LL-2,6-Diaminoheptanedioate <=> meso-2,6-Diaminoheptanedioate (R02735, EC 5.1.1.7). Catalysed by diaminopimelate epimerase: JO391_14170.
9) meso-2,6-Diaminoheptanedioate <=> L-Lysine. meso-2,6-Diaminoheptanedioate <=> L-Lysine + CO2 (R00451, EC 4.1.1.20). Catalysed by diaminopimelate decarboxylase: JO391_12630, lysA (JO391_14805).

## Reaction sequence 9
1) D-Glyceraldehyde 3-phosphate + Pyruvate <=> 1-Deoxy-D-xylulose 5-phosphate. Pyruvate + D-Glyceraldehyde 3-phosphate <=> 1-Deoxy-D-xylulose 5-phosphate + CO2 (R05636, EC 2.2.1.7). Catalysed by 1-deoxy-D-xylulose-5-phosphate synthase: JO391_16510, JO391_17355.
2) 1-Deoxy-D-xylulose 5-phosphate <=> 2-C-Methyl-D-erythritol 4-phosphate. 2-C-Methyl-D-erythritol 4-phosphate + NADP+ <=> 1-Deoxy-D-xylulose 5-phosphate + NADPH + H+ (R05688, EC 1.1.1.267). Catalysed by 1-deoxy-D-xylulose-5-phosphate reductoisomerase: JO391_08395.
3) 2-C-Methyl-D-erythritol 4-phosphate <=> 4-(Cytidine 5'-diphospho)-2-C-methyl-D-erythritol. 2-C-Methyl-D-erythritol 4-phosphate + CTP <=> 4-(Cytidine 5'-diphospho)-2-C-methyl-D-erythritol + Diphosphate (R05633, EC 2.7.7.60). Catalysed by 2-C-methyl-D-erythritol 4-phosphate cytidylyltransferase / 2-C-methyl-D-erythritol 2,4-cyclodiphosphate synthase: JO391_07090.
4) 4-(Cytidine 5'-diphospho)-2-C-methyl-D-erythritol <=> 2-Phospho-4-(cytidine 5'-diphospho)-2-C-methyl-D-erythritol. 4-(Cytidine 5'-diphospho)-2-C-methyl-D-erythritol + ATP <=> 2-Phospho-4-(cytidine 5'-diphospho)-2-C-methyl-D-erythritol + ADP (R05634, EC 2.7.1.148). Catalysed by 4-diphosphocytidyl-2-C-methyl-D-erythritol kinase: JO391_14720.
5) 2-Phospho-4-(cytidine 5'-diphospho)-2-C-methyl-D-erythritol <=> 2-C-Methyl-D-erythritol 2,4-cyclodiphosphate. 2-Phospho-4-(cytidine 5'-diphospho)-2-C-methyl-D-erythritol <=> 2-C-Methyl-D-erythritol 2,4-cyclodiphosphate + CMP (R05637, EC 4.6.1.12). Catalysed by 2-C-methyl-D-erythritol 4-phosphate cytidylyltransferase / 2-C-methyl-D-erythritol 2,4-cyclodiphosphate synthase: JO391_07090.
6) 2-C-Methyl-D-erythritol 2,4-cyclodiphosphate <=> 1-Hydroxy-2-methyl-2-butenyl 4-diphosphate. 2-C-Methyl-D-erythritol 2,4-cyclodiphosphate + 2 Reduced ferredoxin <=> 1-Hydroxy-2-methyl-2-butenyl 4-diphosphate + H2O + 2 Oxidized ferredoxin (R08689, EC 1.17.7.1). Catalysed by (E)-4-hydroxy-3-methylbut-2-enyl-diphosphate synthase: ispG (JO391_07895). Alternatively: 1-Hydroxy-2-methyl-2-butenyl 4-diphosphate + H2O + Oxidized flavodoxin <=> 2-C-Methyl-D-erythritol 2,4-cyclodiphosphate + Reduced flavodoxin (R10859, EC 1.17.7.3). Catalysed by (E)-4-hydroxy-3-methylbut-2-enyl-diphosphate synthase: ispG.
7) 1-Hydroxy-2-methyl-2-butenyl 4-diphosphate <=> Isopentenyl diphosphate. 1-Hydroxy-2-methyl-2-butenyl 4-diphosphate + 2 Reduced ferredoxin + 2 H+ <=> Isopentenyl diphosphate + 2 Oxidized ferredoxin + H2O (R05884, EC 1.17.7.4). Catalysed by 4-hydroxy-3-methylbut-2-en-1-yl diphosphate reductase: ispH (JO391_18730).
8) Isopentenyl diphosphate <=> Dimethylallyl diphosphate (R01123, EC 5.3.3.2). Catalysed by isopentenyl-diphosphate Delta-isomerase: idi (JO391_16400).

## Reaction sequence 10
1) Oxaloacetate <=> Phosphoenolpyruvate. ATP + Oxaloacetate <=> ADP + Phosphoenolpyruvate + CO2 (R00341, EC 4.1.1.49). Catalysed by phosphoenolpyruvate carboxykinase (ATP): JO391_18635.
2) Phosphoenolpyruvate <=> 2-Phospho-D-glycerate. Reaction R00658 (eno), as in step 9 of reaction sequence 7.
3) 2-Phospho-D-glycerate <=> 3-Phospho-D-glycerate. Reaction R01518 (JO391_15840), as in step 8 of reaction sequence 7.
4) 3-Phospho-D-glycerate <=> 3-Phospho-D-glyceroyl phosphate. Reaction R01512 (JO391_05130), as in step 7 of reaction sequence 7.
5) 3-Phospho-D-glyceroyl phosphate <=> D-Glyceraldehyde 3-phosphate. Reaction R01061 (gap, JO391_09165), as in step 6 of reaction sequence 7.

Name of this pathway: Metabolic pathways - Neotabrizicola shimadae
KEGG pathway nsm01100
Class: Pathway map
